Nucleotide metabolism - Bipolaris zeicola
KEGG pathway bze01232
Organism: Bipolaris zeicola (Eukaryotes > Fungi > Ascomycetes > Dothideomycetes)
Projected from a reference pathway through KEGG orthologs, so not all of it need apply to this organism.
Class: Pathway map

Deoxyribonucleotide biosynthesis, ADP/GDP/CDP/UDP => dATP/dGTP/dCTP/dUTP (module M00053, complete in this genome):
Step 1: ADP => dADP. dADP + Thioredoxin disulfide + H2O <=> Thioredoxin + ADP (R02017, EC 1.17.4.1). Catalysed by ribonucleoside-diphosphate reductase subunit M1: COCCADRAFT_26803; ribonucleoside-diphosphate reductase subunit M2: COCCADRAFT_106699.
Step 2: dADP <=> dATP. ATP + dADP <=> ADP + dATP (R01137, EC 2.7.4.6). Catalysed by nucleoside-diphosphate kinase: COCCADRAFT_25082.
Step 3: New starting compound: GDP => dGDP. dGDP + Thioredoxin disulfide + H2O <=> GDP + Thioredoxin (R02019, EC 1.17.4.1). Catalysed by ribonucleoside-diphosphate reductase subunit M1: COCCADRAFT_26803; ribonucleoside-diphosphate reductase subunit M2: COCCADRAFT_106699.
Step 4: dGDP <=> dGTP. ATP + dGDP <=> ADP + dGTP (R01857, EC 2.7.4.6). Catalysed by nucleoside-diphosphate kinase: COCCADRAFT_25082.
Step 5: New starting compound: CDP => dCDP. dCDP + Thioredoxin disulfide + H2O <=> Thioredoxin + CDP (R02024, EC 1.17.4.1). Catalysed by ribonucleoside-diphosphate reductase subunit M1: COCCADRAFT_26803; ribonucleoside-diphosphate reductase subunit M2: COCCADRAFT_106699.
Step 6: dCDP <=> dCTP. ATP + dCDP <=> ADP + dCTP (R02326, EC 2.7.4.6). Catalysed by nucleoside-diphosphate kinase: COCCADRAFT_25082.
Step 7: New starting compound: UDP <=> dUDP. dUDP + Thioredoxin disulfide + H2O <=> Thioredoxin + UDP (R02018, EC 1.17.4.1). Catalysed by ribonucleoside-diphosphate reductase subunit M1: COCCADRAFT_26803; ribonucleoside-diphosphate reductase subunit M2: COCCADRAFT_106699.
Step 8: dUDP <=> dUTP. ATP + dUDP <=> ADP + dUTP (R02331, EC 2.7.4.6). Catalysed by nucleoside-diphosphate kinase: COCCADRAFT_25082.

Adenine ribonucleotide degradation, AMP => Urate (module M00958, complete in this genome):
Step 1: AMP => IMP. AMP + H2O <=> IMP + Ammonia (R00181, EC 3.5.4.6). Catalysed by AMP deaminase: COCCADRAFT_85611.
Step 2: IMP => Inosine. IMP + H2O <=> Inosine + Orthophosphate (R01126, EC 3.1.3.5, 3.1.3.99, 3.1.3.-). Catalysed by 5'-nucleotidase: COCCADRAFT_101255; 5'/3'-nucleotidase: COCCADRAFT_1034; IMP and pyridine-specific 5'-nucleotidase: COCCADRAFT_2013.
Step 3: From the substrate of step 1: AMP => Adenosine. AMP + H2O <=> Adenosine + Orthophosphate (R00183, EC 3.1.3.5). Catalysed by 5'-nucleotidase: COCCADRAFT_101255; 5'/3'-nucleotidase: COCCADRAFT_1034.
Step 4: Adenosine => Inosine. Adenosine + H2O <=> Inosine + Ammonia (R01560, EC 3.5.4.4). Catalysed by adenosine deaminase CECR1: COCCADRAFT_105593, COCCADRAFT_38535.
Step 5: Inosine <=> Hypoxanthine. Inosine + Orthophosphate <=> Hypoxanthine + alpha-D-Ribose 1-phosphate (R01863, EC 2.4.2.1). Catalysed by purine-nucleoside phosphorylase: COCCADRAFT_99892.
Step 6: Hypoxanthine => Xanthine. Hypoxanthine + NAD+ + H2O <=> Xanthine + NADH + H+ (R01768, EC 1.17.1.4). Catalysed by xanthine dehydrogenase/oxidase: COCCADRAFT_5375, COCCADRAFT_89627. Alternatively: Hypoxanthine + Oxygen + H2O <=> Xanthine + Hydrogen peroxide (R01769, EC 1.17.3.2). Catalysed by xanthine dehydrogenase/oxidase: COCCADRAFT_5375, COCCADRAFT_89627.
Step 7: Xanthine => Urate. Xanthine + NAD+ + H2O <=> Urate + NADH + H+ (R02103, EC 1.17.1.4). Catalysed by xanthine dehydrogenase/oxidase: COCCADRAFT_5375, COCCADRAFT_89627. Alternatively: Xanthine + H2O + Oxygen <=> Urate + Hydrogen peroxide (R02107, EC 1.17.3.2). Catalysed by xanthine dehydrogenase/oxidase: COCCADRAFT_5375, COCCADRAFT_89627.

Pyrimidine deoxyribonucleotide biosynthesis, UDP => dTTP (module M00938, complete in this genome):
Step 1: UDP <=> dUDP. Reaction R02018 (COCCADRAFT_26803, COCCADRAFT_106699), as in step 7 of module M00053.
Step 2: dUDP <=> dUTP. Reaction R02331 (COCCADRAFT_25082), as in step 8 of module M00053.
Step 3: dUTP => dUMP. dUTP + H2O <=> dUMP + Diphosphate (R02100, EC 3.6.1.23). Catalysed by dUTP diphosphatase: COCCADRAFT_9767.
Step 4: dUMP => dTMP. dUMP + 5,10-Methylenetetrahydrofolate <=> Dihydrofolate + dTMP (R02101, EC 2.1.1.45). Catalysed by thymidylate synthase: COCCADRAFT_3139.
Step 5: dTMP => dTDP. ATP + dTMP <=> ADP + dTDP (R02094, EC 2.7.4.9). Catalysed by dTMP kinase: COCCADRAFT_37610.
Step 6: dTDP <=> dTTP. ATP + dTDP <=> ADP + dTTP (R02093, EC 2.7.4.6). Catalysed by nucleoside-diphosphate kinase: COCCADRAFT_25082.

Adenine ribonucleotide biosynthesis, IMP => ADP,ATP (module M00049, complete in this genome):
Step 1: IMP => N6-(1,2-Dicarboxyethyl)-AMP. GTP + IMP + L-Aspartate <=> GDP + Orthophosphate + N6-(1,2-Dicarboxyethyl)-AMP (R01135, EC 6.3.4.4). Catalysed by adenylosuccinate synthase: COCCADRAFT_41263.
Step 2: N6-(1,2-Dicarboxyethyl)-AMP => AMP. N6-(1,2-Dicarboxyethyl)-AMP <=> Fumarate + AMP (R01083, EC 4.3.2.2). Catalysed by adenylosuccinate lyase: COCCADRAFT_98018.
Step 3: AMP <=> ADP. ATP + AMP <=> 2 ADP (R00127, EC 2.7.4.3). Catalysed by adenylate kinase: COCCADRAFT_94660; adenylate kinase: COCCADRAFT_83864. Alternatively: Nucleoside triphosphate + AMP <=> NDP + ADP (R00333, EC 2.7.4.10). Catalysed by nucleoside-triphosphate--adenylate kinase: COCCADRAFT_93864.
Step 4: ADP <=> ATP. ATP + NDP <=> ADP + Nucleoside triphosphate (R00331, EC 2.7.4.6). Catalysed by nucleoside-diphosphate kinase: COCCADRAFT_25082.

Guanine ribonucleotide biosynthesis, IMP => GDP,GTP (module M00050, complete in this genome):
Step 1: IMP => Xanthosine 5'-phosphate. IMP + NAD+ + H2O <=> Xanthosine 5'-phosphate + NADH + H+ (R01130, EC 1.1.1.205). Catalysed by IMP dehydrogenase: COCCADRAFT_3406.
Step 2: Xanthosine 5'-phosphate => GMP. ATP + Xanthosine 5'-phosphate + Ammonia <=> AMP + Diphosphate + GMP (R01230, EC 6.3.5.2). Catalysed by GMP synthase (glutamine-hydrolysing): COCCADRAFT_7753. Alternatively: ATP + Xanthosine 5'-phosphate + L-Glutamine + H2O <=> AMP + Diphosphate + GMP + L-Glutamate (R01231, EC 6.3.5.2). Catalysed by GMP synthase (glutamine-hydrolysing): COCCADRAFT_7753.
Step 3: GMP <=> GDP. ATP + GMP <=> ADP + GDP (R00332, EC 2.7.4.8). Catalysed by guanylate kinase: COCCADRAFT_108516.
Step 4: GDP <=> GTP. ATP + GDP <=> ADP + GTP (R00330, EC 2.7.4.6). Catalysed by nucleoside-diphosphate kinase: COCCADRAFT_25082.

Pyrimidine ribonucleotide biosynthesis, UMP => UDP/UTP,CDP/CTP (module M00052, complete in this genome):
Step 1: UMP <=> UDP. ATP + UMP <=> ADP + UDP (R00158, EC 2.7.4.14). Catalysed by UMP-CMP kinase: COCCADRAFT_10077, COCCADRAFT_30311.
Step 2: UDP <=> UTP. ATP + UDP <=> ADP + UTP (R00156, EC 2.7.4.6). Catalysed by nucleoside-diphosphate kinase: COCCADRAFT_25082.
Step 3: UTP => CTP. ATP + UTP + Ammonia <=> ADP + Orthophosphate + CTP (R00571, EC 6.3.4.2). Catalysed by CTP synthase: COCCADRAFT_10110. Alternatively: ATP + UTP + L-Glutamine + H2O <=> ADP + Orthophosphate + CTP + L-Glutamate (R00573, EC 6.3.4.2). Catalysed by CTP synthase: COCCADRAFT_10110.
Step 4: CTP <=> CDP. ATP + CDP <=> ADP + CTP (R00570, EC 2.7.4.6). Catalysed by nucleoside-diphosphate kinase: COCCADRAFT_25082.

Guanine ribonucleotide degradation, GMP => Urate (module M00959, complete in this genome):
Step 1: GMP => Guanosine. GMP + H2O <=> Guanosine + Orthophosphate (R01227, EC 3.1.3.5). Catalysed by 5'-nucleotidase: COCCADRAFT_101255; 5'/3'-nucleotidase: COCCADRAFT_1034.
Step 2: Guanosine <=> Guanine. Guanosine + Orthophosphate <=> Guanine + alpha-D-Ribose 1-phosphate (R02147, EC 2.4.2.1). Catalysed by purine-nucleoside phosphorylase: COCCADRAFT_99892.
Step 3: Guanine => Xanthine. Guanine + H2O <=> Xanthine + Ammonia (R01676, EC 3.5.4.3). Catalysed by guanine deaminase: COCCADRAFT_33589.
Step 4: Xanthine => Urate. Reaction R02103 (COCCADRAFT_5375, COCCADRAFT_89627), as in step 7 of module M00958. Alternatively: Reaction R02107 (COCCADRAFT_5375, COCCADRAFT_89627), as in step 7 of module M00958.

Further reactions:
* ADP => AMP. ADP + H2O <=> AMP + Orthophosphate (R00122, EC 3.6.1.5). Catalysed by Golgi apyrase: COCCADRAFT_8703.
* Adenine <=> AMP. AMP + Diphosphate <=> Adenine + 5-Phospho-alpha-D-ribose 1-diphosphate (R00190, EC 2.4.2.7). Catalysed by adenine phosphoribosyltransferase: COCCADRAFT_94310.
* GDP => GMP. GDP + H2O <=> GMP + Orthophosphate (R00328, EC 3.6.1.5). Catalysed by Golgi apyrase: COCCADRAFT_8703.
* dGMP => Deoxyguanosine. dGMP + H2O <=> Deoxyguanosine + Orthophosphate (R01968, EC 3.1.3.5, 3.1.3.89). Catalysed by 5'-nucleotidase: COCCADRAFT_101255; 5'/3'-nucleotidase: COCCADRAFT_1034; 5'-deoxynucleotidase: COCCADRAFT_108835.
* Deoxyguanosine <=> Guanine. Deoxyguanosine + Orthophosphate <=> Guanine + 2-Deoxy-D-ribose 1-phosphate (R01969, EC 2.4.2.1). Catalysed by purine-nucleoside phosphorylase: COCCADRAFT_99892.
* dGMP <=> dGDP. ATP + dGMP <=> ADP + dGDP (R02090, EC 2.7.4.8). Catalysed by guanylate kinase: COCCADRAFT_108516.
* CDP => CMP. CDP + H2O <=> CMP + Orthophosphate (R00514, EC 3.6.1.5). Catalysed by Golgi apyrase: COCCADRAFT_8703.
* Uracil => UMP. UMP + Diphosphate <=> Uracil + 5-Phospho-alpha-D-ribose 1-diphosphate (R00966, EC 2.4.2.9). Catalysed by uracil phosphoribosyltransferase: COCCADRAFT_37560, COCCADRAFT_83869.
* UMP => Uridine. UMP + H2O <=> Uridine + Orthophosphate (R00963, EC 3.1.3.5). Catalysed by 5'-nucleotidase: COCCADRAFT_101255; 5'/3'-nucleotidase: COCCADRAFT_1034.
* Uridine => UMP. ATP + Uridine <=> ADP + UMP (R00964, EC 2.7.1.48). Catalysed by uridine kinase: COCCADRAFT_110726.
* Uridine => UMP. GTP + Uridine <=> GDP + UMP (R00968, EC 2.7.1.48). Catalysed by uridine kinase: COCCADRAFT_110726.
* Uridine => Uracil. Uridine + H2O <=> Uracil + D-Ribose (R01080, EC 3.2.2.3). Catalysed by uridine nucleosidase: COCCADRAFT_97267.
* CMP => Cytidine. CMP + H2O <=> Cytidine + Orthophosphate (R00511, EC 3.1.3.5). Catalysed by 5'-nucleotidase: COCCADRAFT_101255; 5'/3'-nucleotidase: COCCADRAFT_1034.
* Cytidine => CMP. ATP + Cytidine <=> ADP + CMP (R00513, EC 2.7.1.48). Catalysed by uridine kinase: COCCADRAFT_110726.
* CMP <=> CDP. ATP + CMP <=> ADP + CDP (R00512, EC 2.7.4.14). Catalysed by UMP-CMP kinase: COCCADRAFT_10077, COCCADRAFT_30311.
* Cytidine => CMP. GTP + Cytidine <=> GDP + CMP (R00517, EC 2.7.1.48). Catalysed by uridine kinase: COCCADRAFT_110726.
* Cytidine => Uridine. Cytidine + H2O <=> Uridine + Ammonia (R01878, EC 3.5.4.5). Catalysed by cytidine deaminase: COCCADRAFT_26575.
* dCMP => dUMP. dCMP + H2O <=> dUMP + Ammonia (R01663, EC 3.5.4.12). Catalysed by dCMP deaminase: COCCADRAFT_42175.
* dUMP => dUDP. ATP + dUMP <=> ADP + dUDP (R02098, EC 2.7.4.9). Catalysed by dTMP kinase: COCCADRAFT_37610.
* dUMP => Deoxyuridine. dUMP + H2O <=> Deoxyuridine + Orthophosphate (R02102, EC 3.1.3.5, 3.1.3.89). Catalysed by 5'-nucleotidase: COCCADRAFT_101255; 5'/3'-nucleotidase: COCCADRAFT_1034; 5'-deoxynucleotidase: COCCADRAFT_108835.
* dCMP => Deoxycytidine. dCMP + H2O <=> Deoxycytidine + Orthophosphate (R01664, EC 3.1.3.5, 3.1.3.89). Catalysed by 5'-nucleotidase: COCCADRAFT_101255; 5'/3'-nucleotidase: COCCADRAFT_1034; 5'-deoxynucleotidase: COCCADRAFT_108835.
* dCMP <=> dCDP. ATP + dCMP <=> ADP + dCDP (R01665, EC 2.7.4.14). Catalysed by UMP-CMP kinase: COCCADRAFT_10077, COCCADRAFT_30311.
* Deoxycytidine => Deoxyuridine. Deoxycytidine + H2O <=> Deoxyuridine + Ammonia (R02485, EC 3.5.4.5). Catalysed by cytidine deaminase: COCCADRAFT_26575.
* dTMP => Thymidine. dTMP + H2O <=> Thymidine + Orthophosphate (R01569, EC 3.1.3.5, 3.1.3.89). Catalysed by 5'-nucleotidase: COCCADRAFT_101255; 5'/3'-nucleotidase: COCCADRAFT_1034; 5'-deoxynucleotidase: COCCADRAFT_108835.
* dTDP => dTMP. dTDP + H2O <=> dTMP + Orthophosphate (R02092, EC 3.6.1.5). Catalysed by Golgi apyrase: COCCADRAFT_8703.
* dTTP => dTDP. dTTP + H2O <=> dTDP + Orthophosphate (R02095, EC 3.6.1.5). Catalysed by Golgi apyrase: COCCADRAFT_8703.
* dTTP => dTMP. dTTP + H2O <=> dTMP + Diphosphate (R11323, EC 3.6.1.-). Catalysed by nucleoside triphosphate pyrophosphatase: COCCADRAFT_28438.
* Adenosine <=> AMP. ATP + Adenosine <=> ADP + AMP (R00185, EC 2.7.1.20). Catalysed by adenosine kinase: COCCADRAFT_33101.
* Adenosine <=> Adenine. Adenosine + Orthophosphate <=> Adenine + alpha-D-Ribose 1-phosphate (R01561, EC 2.4.2.1). Catalysed by purine-nucleoside phosphorylase: COCCADRAFT_99892.
* Xanthosine 5'-phosphate => Xanthosine. Xanthosine 5'-phosphate + H2O <=> Xanthosine + Orthophosphate (R02719, EC 3.1.3.5). Catalysed by 5'-nucleotidase: COCCADRAFT_101255; 5'/3'-nucleotidase: COCCADRAFT_1034.
* Xanthosine <=> Xanthine. Xanthosine + Orthophosphate <=> Xanthine + alpha-D-Ribose 1-phosphate (R02297, EC 2.4.2.1). Catalysed by purine-nucleoside phosphorylase: COCCADRAFT_99892.
* ATP => ADP. ATP + H2O <=> ADP + Orthophosphate (R00086, EC 3.6.1.5). Catalysed by Golgi apyrase: COCCADRAFT_8703.
* GTP => GDP. GTP + H2O <=> GDP + Orthophosphate (R00335, EC 3.6.1.5). Catalysed by Golgi apyrase: COCCADRAFT_8703.
* UTP => UDP. UTP + H2O <=> UDP + Orthophosphate (R00159, EC 3.6.1.5). Catalysed by Golgi apyrase: COCCADRAFT_8703.
* UTP => UMP. UTP + H2O <=> UMP + Diphosphate (R00662, EC 3.6.1.-). Catalysed by nucleoside triphosphate pyrophosphatase: COCCADRAFT_28438.
* CTP => CMP. CTP + H2O <=> CMP + Diphosphate (R00515, EC 3.6.1.-). Catalysed by nucleoside triphosphate pyrophosphatase: COCCADRAFT_28438.
* CTP => CDP. CTP + H2O <=> CDP + Orthophosphate (R00569, EC 3.6.1.5). Catalysed by Golgi apyrase: COCCADRAFT_8703.
* XTP => Xanthosine 5'-phosphate. XTP + H2O <=> Xanthosine 5'-phosphate + Diphosphate (R02720, EC 3.6.1.66). Catalysed by XTP/dITP diphosphohydrolase: COCCADRAFT_83865.
* dIDP <=> dITP. ATP + dIDP <=> ADP + dITP (R03530, EC 2.7.4.6). Catalysed by nucleoside-diphosphate kinase: COCCADRAFT_25082.
* dITP => 2'-Deoxyinosine 5'-phosphate. dITP + H2O <=> 2'-Deoxyinosine 5'-phosphate + Diphosphate (R03531, EC 3.6.1.66). Catalysed by XTP/dITP diphosphohydrolase: COCCADRAFT_83865.
* 2'-Deoxyinosine 5'-phosphate => Deoxyinosine. 2'-Deoxyinosine 5'-phosphate + H2O <=> Deoxyinosine + Orthophosphate (R12958, EC 3.1.3.5, 3.1.3.89). Catalysed by 5'-nucleotidase: COCCADRAFT_101255; 5'/3'-nucleotidase: COCCADRAFT_1034; 5'-deoxynucleotidase: COCCADRAFT_108835.
* Deoxyinosine <=> Hypoxanthine. Deoxyinosine + Orthophosphate <=> Hypoxanthine + 2-Deoxy-D-ribose 1-phosphate (R02748, EC 2.4.2.1). Catalysed by purine-nucleoside phosphorylase: COCCADRAFT_99892.
* ITP => IDP. ITP + H2O <=> IDP + Orthophosphate (R00719, EC 3.6.1.5). Catalysed by Golgi apyrase: COCCADRAFT_8703.
* IDP <=> ITP. ATP + IDP <=> ADP + ITP (R00722, EC 2.7.4.6). Catalysed by nucleoside-diphosphate kinase: COCCADRAFT_25082.
* IDP => IMP. IDP + H2O <=> IMP + Orthophosphate (R00961, EC 3.6.1.5). Catalysed by Golgi apyrase: COCCADRAFT_8703.
* dAMP <=> dADP. ATP + dAMP <=> ADP + dADP (R01547, EC 2.7.4.3). Catalysed by adenylate kinase: COCCADRAFT_94660; adenylate kinase: COCCADRAFT_83864.
* dAMP => Deoxyadenosine. dAMP + H2O <=> Deoxyadenosine + Orthophosphate (R02088, EC 3.1.3.5, 3.1.3.89). Catalysed by 5'-nucleotidase: COCCADRAFT_101255; 5'/3'-nucleotidase: COCCADRAFT_1034; 5'-deoxynucleotidase: COCCADRAFT_108835.
* Deoxyadenosine => Deoxyinosine. Deoxyadenosine + H2O <=> Deoxyinosine + Ammonia (R02556, EC 3.5.4.4). Catalysed by adenosine deaminase CECR1: COCCADRAFT_105593, COCCADRAFT_38535.
* Deoxyadenosine <=> Adenine. Deoxyadenosine + Orthophosphate <=> Adenine + 2-Deoxy-D-ribose 1-phosphate (R02557, EC 2.4.2.1). Catalysed by purine-nucleoside phosphorylase: COCCADRAFT_99892.

Modules complete in this genome:
* Adenine ribonucleotide biosynthesis, IMP => ADP,ATP (M00049)
* Guanine ribonucleotide biosynthesis, IMP => GDP,GTP (M00050)
* Pyrimidine ribonucleotide biosynthesis, UMP => UDP/UTP,CDP/CTP (M00052)
* Deoxyribonucleotide biosynthesis, ADP/GDP/CDP/UDP => dATP/dGTP/dCTP/dUTP (M00053)
* Pyrimidine deoxyribonucleotide biosynthesis, UDP => dTTP (M00938)
* Guanine ribonucleotide degradation, GMP => Urate (M00959)
* Adenine ribonucleotide degradation, AMP => Urate (M00958)
